SRR9206252.asm1 (Gibbons-Lab/2021_microbiome_course_data): Folate Metabolism
Organism: an organism or community that the file does not name
18 reactions and 18 genes.
The model file names no subsystems; reactions are grouped by the subsystem or pathway that their identifiers have in BiGG, VMH, KEGG or MetaCyc, so a group may be only a fragment of its pathway.

1. Alkaline phosphatase  Dihydroneopterin (AKP1), EC 3.1.3.1
   2-Amino-4-hydroxy-6-(erythro-1,2,3-trihydroxypropyl)dihydropteridine triphosphate + 3 H2O => Dihydroneopterin + 2 H+ + 3 Phosphate  (cytosol)
   Genes: k141_119_47
   KEGG R04620; MetaNetX MNXR139295

2. Folate reductase (FOLR2), EC 1.5.1.3
   Folate + NADPH + H+ => 7,8-Dihydrofolate + NADP+  (cytosol)
   Genes: k141_17_152
   Rhea 31103, 31104; KEGG R02236; MetaNetX MNXR97400

3. Formimidoyltransferase cyclodeaminase reversible (FTCD), EC 4.3.1.4
   5-Formiminotetrahydrofolate + 2 H+ => 5,10-Methenyltetrahydrofolate + Ammonium  (cytosol)
   Genes: k141_141_26
   Rhea 22736, 22737; KEGG R02302; MetaNetX MNXR99667

4. Methenyltetrahydrofolate cyclohydrolase (MTHFC), EC 1.5.1.15, 3.5.4.9
   H2O + 5,10-Methenyltetrahydrofolate <=> 10-Formyltetrahydrofolate + H+  (cytosol)
   Genes: k141_141_24 or k141_59_25 or k141_69_91
   Rhea 23700, 23701; KEGG R01655; MetaNetX MNXR101748

5. Formyltetrahydrofolate deformylase (FTHFD), EC 3.5.1.10
   10-Formyltetrahydrofolate + H2O => Formate + H+ + 5,6,7,8-Tetrahydrofolate  (cytosol)
   Genes: k141_83_1
   Rhea 19833, 19834; KEGG R00944; MetaNetX MNXR99669

6. Formate-tetrahydrofolate ligase (FTHFLi), EC 6.3.4.3
   ATP + Formate + 5,6,7,8-Tetrahydrofolate => 10-Formyltetrahydrofolate + ADP + Phosphate  (cytosol)
   Genes: k141_59_25 or k141_69_91
   Rhea 20221, 20222; KEGG R00943; MetaNetX MNXR99672

7. Glycine Cleavage System (GLYCL), EC 1.4.4.2, 1.8.1.4, 2.1.2.10
   Glycine + NAD+ + 5,6,7,8-Tetrahydrofolate => CO2 + 5,10-Methylenetetrahydrofolate + NADH + Ammonium  (cytosol)
   Genes: k141_152_99 or (k141_152_99 and k141_163_89 and k141_57_19 and k141_89_106)
   Rhea 27758, 27759; KEGG R01221; MetaNetX MNXR100330

8. Methylenetetrahydrofolate dehydrogenase (NADP) (MTHFD), EC 1.5.1.5
   5,10-Methylenetetrahydrofolate + NADP+ <=> 5,10-Methenyltetrahydrofolate + NADPH  (cytosol)
   Genes: k141_59_25 or k141_69_91
   Rhea 22812, 22813; KEGG R01220; MetaNetX MNXR101749

9. Methenyltetrahydrofolate cyclohydrolase (MTHFC_1), EC 1.5.1.15, 3.5.4.9
   H2O + 5,10-Methenyltetrahydrofolate => 10-Formyltetrahydrofolate + H+  (cytosol)
   Genes: k141_59_25
   Rhea 23700, 23701; KEGG R01655; MetaNetX MNXR101748

10. Tetrahydrofolate aminomethyltransferase (THFAT), EC 2.1.2.10
   H2O + 5,10-Methenyltetrahydrofolate => 5-Formyltetrahydrofolate + H+  (cytosol)
   Genes: k141_69_90
   Rhea 34767, 34768; KEGG R02300; MetaNetX MNXR99614

11. Aminomethyltransferase (FOMETRi), EC 2.1.2.10
   5-Formyltetrahydrofolate + H+ => H2O + 5,10-Methenyltetrahydrofolate  (cytosol)
   Genes: k141_57_19
   Rhea 34767, 34768; KEGG R02300; MetaNetX MNXR99614

12. 5 formethyltetrahydrofolate cyclo ligase (FTHFCL), EC 6.3.3.2
   5-Formyltetrahydrofolate + ATP => ADP + 5,10-Methenyltetrahydrofolate + Phosphate  (cytosol)
   Genes: k141_172_27
   Rhea 10488, 10489; KEGG R02301; MetaNetX MNXR99668

13. 5-Formyltetrahydrofolate (GLUFT), EC 2.1.2.5
   5-Formyltetrahydrofolate + L-Glutamate => N-Formyl-L-glutamate + 5,6,7,8-Tetrahydrofolate  (cytosol)
   Genes: k141_141_26
   Rhea 23240, 23241; KEGG R03189; MetaNetX MNXR100282

14. Methylenetetrahydrofolate dehydrogenase  NAD (MTHFD2i), EC 1.5.1.15
   5,10-Methylenetetrahydrofolate + NAD+ => 5,10-Methenyltetrahydrofolate + NADH  (cytosol)
   Genes: k141_137_45 or k141_59_25
   Rhea 22892, 22893; KEGG R01218; MetaNetX MNXR101750

15. 5,10-methylenetetrahydrofolate reductase (NADH) (MTHFR2), EC 1.5.1.20
   2 H+ + 5,10-Methylenetetrahydrofolate + NADH => 5-Methyltetrahydrofolate + NAD+  (cytosol)
   Genes: k141_52_20
   Rhea 19821, 19822; KEGG R07168; MetaNetX MNXR101751

16. 5 10 methylenetetrahydrofolatereductase  NADPH (MTHFR3), EC 1.5.1.20
   2 H+ + 5,10-Methylenetetrahydrofolate + NADPH => 5-Methyltetrahydrofolate + NADP+  (cytosol)
   Genes: k141_52_20
   Rhea 19817, 19818; KEGG R01224; MetaNetX MNXR101752

17. 2-amino-4-hydroxy-6-hydroxymethyldihydropteridine diphosphokinase (HPPK)
   2 Amino 4 hydroxy 6 hydroxymethyl 7 8 dihydropteridine + ATP => 2 Amino 4 hydroxy 6 hydroxymethyl 7 8 dihydropteridine diphosphate + AMP + H+  (cytosol)
   Genes: k141_119_88 or k141_163_65 or k141_47_54
   MetaNetX MNXR138523

18. Dihydropteroate synthase (FOLD3), EC 2.5.1.15
   2 Amino 4 hydroxy 6 hydroxymethyl 7 8 dihydropteridine diphosphate + 4-Aminobenzoate => Dihydropteroate + Diphosphate  (cytosol)
   Genes: k141_119_88
   MetaNetX MNXR143108

Genes: k141_119_47, k141_119_88, k141_17_152, k141_57_19, k141_141_26, k141_172_27, k141_83_1, k141_59_25, k141_69_91, k141_152_99, k141_163_89, k141_89_106, k141_163_65, k141_47_54, k141_141_24, k141_137_45, k141_52_20, k141_69_90